KBase model GCF_000264455.2: Alanine, aspartate and glutamate metabolism
Organism: Tistrella mobilis KA081020-065
14 reactions and 39 genes.
The model file names no subsystems; reactions are grouped by the subsystem or pathway that their identifiers have in BiGG, VMH, KEGG or MetaCyc, so a group may be only a fragment of its pathway.

- H2O + O2 + L-Aspartate → NH3 + H2O2 + Oxaloacetate in the cytosol. L-Aspartic acid:oxygen oxidoreductase (deaminating) (EC 1.4.3.16, 1.4.3.2), encoded by TMO_RS09560.
- 2-Oxoglutarate + L-Aspartate ⇌ L-Glutamate + Oxaloacetate in the cytosol. L-Aspartate:2-oxoglutarate aminotransferase (EC 2.6.1.1), encoded by TMO_RS19020 and TMO_RS24420 and TMO_RS26005 and TMO_RS09775 and TMO_RS22340 and TMO_RS24785 and TMO_RS16910 and TMO_RS22505 and TMO_RS26130 and TMO_RS25755 and TMO_RS10030 and TMO_RS21685 and TMO_RS16005 and TMO_RS27895 and TMO_RS25460 and TMO_RS26000.
- L-Glutamine + D-fructose-6-phosphate ⇌ L-Glutamate + D-Glucosamine phosphate in the cytosol. L-glutamine:D-fructose-6-phosphate isomerase (deaminating) (EC 2.6.1.16), encoded by TMO_RS11635.
- 2 H2O + NAD + 1-Pyrroline-5-carboxylate ⇌ NADH + L-Glutamate + H+ in the cytosol. (S)-1-pyrroline-5-carboxylate:NAD+ oxidoreductase (EC 1.5.1.12), encoded by TMO_RS07935 and TMO_RS03095.
- H2O + NAD + L-Glutamate ⇌ NADH + NH3 + 2-Oxoglutarate + H+ in the cytosol. L-Glutamate:NAD+ oxidoreductase (deaminating) (EC 1.4.1.2, 1.4.1.3, 1.4.1.4), encoded by TMO_RS15735.
- H2O + NADP + L-Glutamate ⇌ NADPH + NH3 + 2-Oxoglutarate + H+ in the cytosol. L-Glutamate:NADP+ oxidoreductase (deaminating) (EC 1.4.1.3, 1.4.1.4), encoded by TMO_RS00960.
- NADP + 2 L-Glutamate ⇌ NADPH + 2-Oxoglutarate + L-Glutamine + H+ in the cytosol. L-Glutamate:NADP+ oxidoreductase (transaminating) (EC 1.4.1.13), encoded by TMO_RS00950 and TMO_RS00955.
- H2O + ATP + L-Aspartate + L-Glutamine → PPi + AMP + L-Glutamate + 2 H+ + L-Asparagine in the cytosol. L-aspartate:L-glutamine amido-ligase (AMP-forming) (EC 6.3.5.4), encoded by TMO_RS17075 and TMO_RS18175 and TMO_RS20715 and TMO_RS21475 and TMO_RS24735 and TMO_RS12595 and TMO_RS05000 and TMO_RS28100 and TMO_RS12160.
- ATP + NH3 + L-Glutamate → ADP + Phosphate + L-Glutamine + H+ in the cytosol. L-Glutamate:ammonia ligase (ADP-forming) (EC 6.3.1.2), encoded by TMO_RS10040.
- H2O + L-Glutamine → NH3 + L-Glutamate in the cytosol. L-Glutamine amidohydrolase (EC 3.5.1.2, 3.5.1.38, 6.3.5.4), encoded by TMO_RS11565.
- H2O + NAD + L-Alanine ⇌ NADH + NH3 + Pyruvate + H+ in the cytosol. L-Alanine:NAD+ oxidoreductase (deaminating) (EC 1.4.1.1), encoded by TMO_RS04765.
- ATP + L-Aspartate + Citrulline ⇌ PPi + AMP + 2 H+ + L-Argininosuccinate in the cytosol. L-Citrulline:L-aspartate ligase (AMP-forming) (EC 6.3.4.5), encoded by TMO_RS15650.
- L-Argininosuccinate ⇌ L-Arginine + Fumarate in the cytosol. 2-(Nomega-L-arginino)succinate arginine-lyase (fumarate-forming) (EC 4.3.2.1), encoded by TMO_RS00660.
- L-Aspartate ⇌ NH3 + Fumarate in the cytosol. L-Aspartate ammonia-lyase (EC 3.5.1.38, 4.3.1.1), encoded by TMO_RS04480.